Degradation of aromatic compounds - Nitrospirillum viridazoti
KEGG pathway nao01220
Organism: Nitrospirillum viridazoti (Prokaryotes > Bacteria > Alphaproteobacteria > Nitrospirillum)
Projected from a reference pathway through KEGG orthologs, so not all of it need apply to this organism.
Class: Pathway map

Microorganisms are known to be capable of degrading diverse chemical substances including man-made chemicals in the environment that are mostly aromatic compounds. This diagram illustrates combination patterns of reaction modules for biodegradation of aromatic compounds, consisting of three main types of ring dihydroxylation modules, followed by meta- or ortho-cleavage modules, together with an optional preprocessing module for converting methyl group to carboxyl group on the aromatic ring.

Xylene degradation, xylene => methylbenzoate (module M00537, partly present)
Step 1: p-Xylene => 4-Methylbenzyl alcohol. Reaction R05288. No gene is listed for this step.
Step 2: 4-Methylbenzyl alcohol => p-Tolualdehyde. 4-Methylbenzyl alcohol + NAD+ <=> p-Tolualdehyde + NADH + H+ (R05282, EC 1.1.1.90). Catalysed by aryl-alcohol dehydrogenase: Y958_29910.
Step 3: p-Tolualdehyde => Toluate. p-Tolualdehyde + NADP+ + H2O <=> Toluate + NADPH + H+ (R05289, EC 1.2.1.28). Catalysed by benzaldehyde dehydrogenase (NAD): Y958_29915.
Step 4: New starting compound: o-Xylene => 2-Methylbenzyl alcohol. Reaction R05442. No gene is listed for this step.
Step 5: 2-Methylbenzyl alcohol => 2-Methylbenzaldehyde. 2-Methylbenzyl alcohol + NAD+ <=> 2-Methylbenzaldehyde + NADH + H+ (R05348, EC 1.1.1.90). Catalysed by aryl-alcohol dehydrogenase: Y958_29910.
Step 6: 2-Methylbenzaldehyde => o-Toluate. 2-Methylbenzaldehyde + NADP+ + H2O <=> o-Toluate + NADPH + H+ (R05663, EC 1.2.1.28). Catalysed by benzaldehyde dehydrogenase (NAD): Y958_29915.
Step 7: New starting compound: m-Xylene => 3-Methylbenzyl alcohol. Reaction R05443. No gene is listed for this step.
Step 8: 3-Methylbenzyl alcohol => 3-Methylbenzaldehyde. 3-Methylbenzyl alcohol + NAD+ <=> 3-Methylbenzaldehyde + NADH + H+ (R05347, EC 1.1.1.90). Catalysed by aryl-alcohol dehydrogenase: Y958_29910.
Step 9: 3-Methylbenzaldehyde => m-Methylbenzoate. 3-Methylbenzaldehyde + NADP+ + H2O <=> m-Methylbenzoate + NADPH + H+ (R05664, EC 1.2.1.28). Catalysed by benzaldehyde dehydrogenase (NAD): Y958_29915.

Toluene degradation, toluene => benzoate (module M00538, partly present)
Step 1: Toluene => Benzyl alcohol. Reaction R02550. No gene is listed for this step.
Step 2: Benzyl alcohol => Benzaldehyde. Benzyl alcohol + NAD+ <=> Benzaldehyde + NADH + H+ (R01763, EC 1.1.1.90). Catalysed by aryl-alcohol dehydrogenase: Y958_29910.
Step 3: Benzaldehyde => Benzoate. Benzaldehyde + NAD+ + H2O <=> Benzoate + NADH + H+ (R01419, EC 1.2.1.28). Catalysed by benzaldehyde dehydrogenase (NAD): Y958_29915.

Further reactions
2-Hydroxymuconate <=> gamma-Oxalocrotonate (R03966, EC 5.3.2.6). Catalysed by 4-oxalocrotonate tautomerase: Y958_12860, Y958_30420.
2-Hydroxy-2,4-pentadienoate => 4-Hydroxy-2-oxopentanoate. 2-Hydroxy-2,4-pentadienoate + H2O <=> 4-Hydroxy-2-oxopentanoate (R02601, EC 4.2.1.80). Catalysed by 2-keto-4-pentenoate hydratase: Y958_07585, Y958_15345.
2-Hydroxy-5-methyl-cis,cis-muconate <=> 2-Oxo-5-methyl-cis-muconate (R05389, EC 5.3.2.6). Catalysed by 4-oxalocrotonate tautomerase: Y958_12860, Y958_30420.
trans-Cinnamate => cis-3-(3-Carboxyethenyl)-3,5-cyclohexadiene-1,2-diol. trans-Cinnamate + Oxygen + NADH + H+ <=> cis-3-(3-Carboxyethenyl)-3,5-cyclohexadiene-1,2-diol + NAD+ (R06783, EC 1.14.12.19). Catalysed by 3-phenylpropionate/trans-cinnamate dioxygenase ferredoxin reductase component: Y958_14945, Y958_23925.
trans-3-Hydroxycinnamate => trans-2,3-Dihydroxycinnamate. trans-3-Hydroxycinnamate + Oxygen + NADH + H+ <=> trans-2,3-Dihydroxycinnamate + H2O + NAD+ (R06787, EC 1.14.13.127). Catalysed by 3-(3-hydroxy-phenyl)propionate hydroxylase: Y958_15695, Y958_23620.
2-Oxo-2,3-dihydrofuran-5-acetate => 3-Oxoadipate. 2-Oxo-2,3-dihydrofuran-5-acetate + H2O <=> 3-Oxoadipate (R02991, EC 3.1.1.24). Catalysed by 3-oxoadipate enol-lactonase: pcaD (Y958_23375).
3,4-Dihydroxybenzoate => 3-Carboxy-cis,cis-muconate. 3,4-Dihydroxybenzoate + Oxygen <=> 3-Carboxy-cis,cis-muconate (R01631, EC 1.13.11.3). Catalysed by protocatechuate 3,4-dioxygenase, alpha subunit: pcaG (Y958_23400); protocatechuate 3,4-dioxygenase, beta subunit: pcaH (Y958_23395).
3-Carboxy-cis,cis-muconate => 2-Carboxy-2,5-dihydro-5-oxofuran-2-acetate. 2-Carboxy-2,5-dihydro-5-oxofuran-2-acetate <=> 3-Carboxy-cis,cis-muconate (R03307, EC 5.5.1.2). Catalysed by 3-carboxy-cis,cis-muconate cycloisomerase: Y958_23370.
2-Carboxy-2,5-dihydro-5-oxofuran-2-acetate => 2-Oxo-2,3-dihydrofuran-5-acetate. 2-Carboxy-2,5-dihydro-5-oxofuran-2-acetate <=> 2-Oxo-2,3-dihydrofuran-5-acetate + CO2 (R03470, EC 4.1.1.44). Catalysed by 4-carboxymuconolactone decarboxylase: Y958_14800, pcaC (Y958_23380), Y958_28940, Y958_29045.
4-Hydroxybenzoate => 3,4-Dihydroxybenzoate. 4-Hydroxybenzoate + Oxygen + NADPH + H+ <=> 3,4-Dihydroxybenzoate + NADP+ + H2O (R01298, EC 1.14.13.2). Catalysed by p-hydroxybenzoate 3-monooxygenase: pobA (Y958_23440).
3-Hydroxybenzaldehyde => 3-Hydroxybenzoate. 3-Hydroxybenzaldehyde + NAD+ + H2O <=> 3-Hydroxybenzoate + NADH + H+ (R07667, EC 1.2.1.28). Catalysed by benzaldehyde dehydrogenase (NAD): Y958_29915.
Phenol => 4-Hydroxybenzoate. 4-Hydroxybenzoate <=> Phenol + CO2 (R01238, EC 4.1.1.61). Catalysed by flavin prenyltransferase: Y958_09845.
3-(3-Hydroxyphenyl)propanoic acid => 3-(2,3-Dihydroxyphenyl)propanoate. 3-(3-Hydroxyphenyl)propanoic acid + Oxygen + NADH + H+ <=> 3-(2,3-Dihydroxyphenyl)propanoate + H2O + NAD+ (R06786, EC 1.14.13.127). Catalysed by 3-(3-hydroxy-phenyl)propionate hydroxylase: Y958_15695, Y958_23620.
Phenylpropanoate => cis-3-(Carboxy-ethyl)-3,5-cyclo-hexadiene-1,2-diol. Phenylpropanoate + Oxygen + NADH + H+ <=> cis-3-(Carboxy-ethyl)-3,5-cyclo-hexadiene-1,2-diol + NAD+ (R06782, EC 1.14.12.19). Catalysed by 3-phenylpropionate/trans-cinnamate dioxygenase ferredoxin reductase component: Y958_14945, Y958_23925.
1-Hydroxymethylnaphthalene => 1-Naphthaldehyde. 1-Hydroxymethylnaphthalene + NAD+ <=> 1-Naphthaldehyde + NADH + H+ (R06917, EC 1.1.1.1). Catalysed by S-(hydroxymethyl)glutathione dehydrogenase / alcohol dehydrogenase: Y958_19165; alcohol dehydrogenase, propanol-preferring: Y958_09605, Y958_15485, Y958_21645, Y958_30585.
(2-Naphthyl)methanol => 2-Naphthaldehyde. (2-Naphthyl)methanol + NAD+ <=> 2-Naphthaldehyde + NADH + H+ (R06927, EC 1.1.1.1). Catalysed by S-(hydroxymethyl)glutathione dehydrogenase / alcohol dehydrogenase: Y958_19165; alcohol dehydrogenase, propanol-preferring: Y958_09605, Y958_15485, Y958_21645, Y958_30585.
